Propanoate metabolism in Mycoplasma penetrans (strain HF-2)
Subsystem of Path2Models BMID000000141275, a genome-scale metabolic model of Mycoplasma penetrans (strain HF-2). It holds 4 reactions and 4 genes.
The model assigns no subsystems; reactions are grouped by the KEGG pathway of their KEGG reaction, so a group may be only a fragment of its pathway. Arrows are two-way because the pipeline did not curate directions.

1. ATP:propanoate phosphotransferase, EC 2.7.2.1, 2.7.2.15
   ATP + propionate <-> propanoyl phosphate + ADP  (intracellular)
   Genes: MYPE5700

2. propanoyl-CoA:phosphate propanoyltransferase, EC 2.3.1.8, 2.3.1.n10
   CoA + propanoyl phosphate <-> propionyl-CoA(4-) + phosphate  (intracellular)
   Genes: MYPE5030

3. 2-Hydroxybutyrate:NAD+ oxidoreductase, EC 1.1.1.27
   H(+) + NADH(2-) + 2-oxobutanoate <-> 2-hydroxybutyrate + NAD(+)  (intracellular)
   Genes: MYPE9640

4. Propane-1,3-diol:NAD+ 1-oxidoreductase, EC 1.1.1.1, 1.1.1.202
   H(+) + NADH(2-) + propanal <-> propan-1-ol + NAD(+)  (intracellular)
   Genes: MetaCyc_GJBP_487_MONOMER